A KEGG organism pathway
Organism: Mycobacterium tuberculosis RGTB327 (Prokaryotes > Bacteria > Actinomycetota > Mycobacterium)
The steps and any description are KEGG's general ones. This genome's genes are matched to them by orthology.

## Reactions
* 3-Hydroxyanthranilate => Cinnavalininate. 2 3-Hydroxyanthranilate + 4 Oxygen <=> Cinnavalininate + 2 Superoxide + 2 Hydrogen peroxide + 2 H+ (R02670, EC 1.11.1.21). Catalysed by catalase-peroxidase: MRGA327_11770.
* Indole-3-acetaldehyde => Indole-3-acetate. Indole-3-acetaldehyde + NAD+ + H2O <=> Indole-3-acetate + NADH + H+ (R02678, EC 1.2.1.3). Catalysed by aldehyde dehydrogenase (NAD+): MRGA327_00935, MRGA327_01410, MRGA327_04780.
* (Indol-3-yl)acetamide => Indole-3-acetate. (Indol-3-yl)acetamide + H2O <=> Indole-3-acetate + Ammonia (R03096, EC 3.5.1.4). Catalysed by amidase: MRGA327_07915, MRGA327_19520, MRGA327_20835.
* 3-Hydroxykynurenamine => 4,8-Dihydroxyquinoline. 3-Hydroxykynurenamine + Oxygen <=> 4,8-Dihydroxyquinoline + Ammonia + Hydrogen peroxide (R04907, EC 1.4.3.4). Catalysed by monoamine oxidase: MRGA327_19495.
* 2-Oxoadipate => Glutaryl-CoA. 2-Oxoadipate + CoA + NAD+ <=> Glutaryl-CoA + CO2 + NADH + H+ (R01933, EC 1.2.1.-). Catalysed by dihydrolipoyl dehydrogenase: MRGA327_02925.
* Crotonoyl-CoA => (S)-3-Hydroxybutanoyl-CoA. (S)-3-Hydroxybutanoyl-CoA <=> Crotonoyl-CoA + H2O (R03026, EC 4.2.1.17). Catalysed by enoyl-CoA hydratase: MRGA327_06690, MRGA327_09220, MRGA327_15330, MRGA327_18670; 3-hydroxyacyl-CoA dehydrogenase / enoyl-CoA hydratase / 3-hydroxybutyryl-CoA epimerase: MRGA327_05395.
* (S)-3-Hydroxybutanoyl-CoA => Acetoacetyl-CoA. (S)-3-Hydroxybutanoyl-CoA + NAD+ <=> Acetoacetyl-CoA + NADH + H+ (R01975, EC 1.1.1.35). Catalysed by 3-hydroxyacyl-CoA dehydrogenase / enoyl-CoA hydratase / 3-hydroxybutyryl-CoA epimerase: MRGA327_05395.
* Acetoacetyl-CoA => Acetyl-CoA. 2 Acetyl-CoA <=> CoA + Acetoacetyl-CoA (R00238, EC 2.3.1.9). Catalysed by acetyl-CoA C-acetyltransferase: MRGA327_01560, MRGA327_05390, MRGA327_06710, MRGA327_08285.
* 5-Hydroxykynurenamine => 4,6-Dihydroxyquinoline. 5-Hydroxykynurenamine + H2O + Oxygen <=> 4,6-Dihydroxyquinoline + Ammonia + Hydrogen peroxide + H2O (R04908, EC 1.4.3.4). Catalysed by monoamine oxidase: MRGA327_19495.
* Serotonin => 5-Hydroxyindoleacetaldehyde. Serotonin + H2O + Oxygen <=> 5-Hydroxyindoleacetaldehyde + Ammonia + Hydrogen peroxide (R02908, EC 1.4.3.4). Catalysed by monoamine oxidase: MRGA327_19495.
* 5-Hydroxyindoleacetaldehyde => 5-Hydroxyindoleacetate. 5-Hydroxyindoleacetaldehyde + NAD+ + H2O <=> 5-Hydroxyindoleacetate + H+ + NADH (R04903, EC 1.2.1.3). Catalysed by aldehyde dehydrogenase (NAD+): MRGA327_00935, MRGA327_01410, MRGA327_04780.
* Tryptamine => Indole-3-acetaldehyde. Tryptamine + H2O + Oxygen <=> Indole-3-acetaldehyde + Ammonia + Hydrogen peroxide (R02173, EC 1.4.3.4). Catalysed by monoamine oxidase: MRGA327_19495.

This pathway is Tryptophan metabolism - Mycobacterium tuberculosis RGTB327.
KEGG pathway mtg00380
Class: Metabolism > Amino acid metabolism
